EMBL GEMs Emergencia timonensis SN18: Alanine and Aspartate Metabolism
Organism: Emergencia timonensis SN18
8 reactions and 13 genes.
The model file names no subsystems; reactions are grouped by the subsystem or pathway that their identifiers have in BiGG, VMH, KEGG or MetaCyc, so a group may be only a fragment of its pathway.

1. Alanine racemase (ALAR), EC 5.1.1.1
   L-Alanine <=> D-Alanine  (cytosol)
   Genes: alr or alr

2. L-alanine transaminase (ALATA_L), EC 2.6.1.2
   2-Oxoglutarate + L-Alanine <=> L-Glutamate + Pyruvate  (cytosol)
   Genes: BN6539_RS19010 or WP_082907693.1

3. Aspartate transaminase (ASPTA), EC 2.6.1.1
   2-Oxoglutarate + L-Aspartate <=> L-Glutamate + Oxaloacetate  (cytosol)
   Genes: BN6539_RS02345 or BN6539_RS03875 or BN6539_RS08810 or BN6539_RS14270 or BN6539_RS15655 or BN6539_RS16430 or BN6539_RS19010 or BN6539_RS13885

4. E L-alanine-alpha-keto acid aminotransferase (ASPTA6), EC 2.6.1.12
   L-Alanine + Oxaloacetate <=> L-Aspartate + Pyruvate  (cytosol)
   Genes: BN6539_RS15655

5. Asparagine synthetase (ASNS2), EC 6.3.1.1
   L-Aspartate + ATP + Ammonium => AMP + L-Asparagine + H+ + Diphosphate  (cytosol)
   Genes: asnA

6. L-asparaginase (ASNN), EC 3.5.1.38
   L-Asparagine + H2O => L-Aspartate + Ammonium  (cytosol)
   Genes: ansA

7. Aspartate semialdehyde dehydrogenase  irreversible (ASADi), EC 1.2.1.11
   4-Phospho-L-aspartate + H+ + NADPH => L-Aspartate 4-semialdehyde + NADP+ + Phosphate  (cytosol)
   Genes: asd

8. L-asparaginase (ASNNpp), EC 3.5.1.38
   L-Asparagine + H2O => L-Aspartate + Ammonium  (periplasm)
   Genes: ansA

Genes: alr, BN6539_RS19010, WP_082907693.1, asd, ansA, asnA, BN6539_RS02345, BN6539_RS03875, BN6539_RS08810, BN6539_RS14270, BN6539_RS15655, BN6539_RS16430, BN6539_RS13885